Tryptophan metabolism in Lachnospiraceae bacterium sp 5 1 63FAA
Subsystem of AGORA2 Lachnospiraceae bacterium sp 5 1 63FAA, a genome-scale metabolic model of Lachnospiraceae bacterium sp 5 1 63FAA, version 2.01. It holds 10 reactions and 12 genes.
Reactions are grouped by the subsystem they have in other AGORA2 strains.

1. Acetyl Coenzyme A C-Acetyltransferase (ACACT1r), EC 2.3.1.9
   2 Acetyl-CoA <=> Acetoacetyl-CoA + CoA  (cytoplasm)
   Genes: 658089.3.peg.82 or 658089.3.peg.82

2. anthranilate synthase (ANS), EC 4.1.3.27
   chorismate + L-glutamine => anthranilate + L-glutamate + H+ + Pyruvate  (cytoplasm)
   Genes: 658089.3.2127_1.peg

3. anthranilate phosphoribosyltransferase (ANPRT), EC 2.4.2.18
   anthranilate + 5-Phospho-alpha-D-ribose 1-diphosphate => Diphosphate + N-(5-Phospho-D-ribosyl)anthranilate  (cytoplasm)
   Genes: 658089.3.2126_5.peg

4. phosphoribosylanthranilate isomerase (PRAI), EC 5.3.1.24
   N-(5-Phospho-D-ribosyl)anthranilate <=> 1-(2-Carboxyphenylamino)-1-deoxy-D-ribulose 5-phosphate  (cytoplasm)
   Genes: 658089.3.2123_6.peg or 658089.3.2124_6.peg

5. indole-3-glycerol-phosphate synthase (IGPS), EC 4.1.1.48
   1-(2-Carboxyphenylamino)-1-deoxy-D-ribulose 5-phosphate + H+ => C-(3-Indolyl)-glycerol 3-phosphate + CO2 + H2O  (cytoplasm)
   Genes: 658089.3.2125_9.peg

6. tryptophan synthase (indoleglycerol phosphate) (TRPS1), EC 4.2.1.20
   C-(3-Indolyl)-glycerol 3-phosphate + L-serine => Glyceraldehyde 3-phosphate + H2O + L-tryptophan  (cytoplasm)
   Genes: 658089.3.2121_10.peg or 658089.3.2122_11.peg

7. tryptophan transaminase (TRPTA), EC 2.6.1.27
   2-Oxoglutarate + L-tryptophan <=> L-glutamate + Indolepyruvate  (cytoplasm)
   Genes: 658089.3.peg.2119

8. tryptophan synthase (indoleglycerol phosphate) (TRPS3), EC 4.1.2.8, 4.2.1.20
   C-(3-Indolyl)-glycerol 3-phosphate => Glyceraldehyde 3-phosphate + Indole  (cytoplasm)
   Genes: 658089.3.peg.2121 and 658089.3.peg.2122

9. tryptophan synthase (indole) (TRPS2), EC 4.2.1.122, 4.2.1.20
   Indole + L-serine => H2O + L-tryptophan  (cytoplasm)
   Genes: 658089.3.peg.2121 and 658089.3.peg.2122

10. anthranilate synthase 2 (ANS2), EC 4.1.3.27
   chorismate + Ammonium => anthranilate + H2O + H+ + Pyruvate  (cytoplasm)
   Genes: 658089.3.peg.2127